De Novo Triacylglycerol Biosynthesis TG(20:1(11Z)/20:4(5Z,8Z,11Z,14Z)/20:3(8Z,11Z,14Z)) (SMP0034485, PW035387)

Organism: Homo sapiens
Category: Metabolite Pathway / Metabolic

Description:
A triglyceride (TG, triacylglycerol, TAG, or triacylglyceride) is an ester derived from glycerol and three fatty acids. Triglycerides are the main constituents of body fat in humans and other animals, as well as vegetable fat. They are also present in the blood to enable the bidirectional transference of adipose fat and blood glucose from the liver, and are a major component of human skin oils. (Wikipedia) De novo biosynthesis of triglycerides is also known as the phosphatidic acid pathway, and it is mainly associated with the liver and adipose tissue. All membrane-localized enzymes are coloured dark green in the image. First, dihydroxyacetone phosphate (or glycerone phosphate) from glycolysis is used by the cytosolic enzyme glycerol-3-phosphate dehydrogenase [NAD(+)] to synthesize sn-glycerol 3-phosphate. Second, the mitochondrial outer membrane enzyme glycerol-3-phosphate acyltransferase esterifies an acyl-group to the sn-1 position of sn-glycerol 3-phosphate to form 1-acyl-sn-glycerol 3-phosphate (lysophosphatidic acid or LPA). The next three steps are localized to the endoplasmic reticulum membrane. The enzyme 1-acyl-sn-glycerol-3-phosphate acyltransferase converts LPA into phosphatidic acid (1,2-diacyl-sn-glycerol 3-phosphate) by esterifying an acyl-group to the sn-2 position of the glycerol backbone. Next, magnesium-dependent phosphatidate phosphatase catalyzes the conversion of phosphatidic acid into diacylglycerol. Last, the enzyme diacylglycerol O-acyltransferase synthesizes triacylglycerol from diacylglycerol and a fatty acyl-CoA.

Reactions:
1. NADH + Dihydroxyacetone phosphate + Hydrogen Ion => NAD + Glycerol 3-phosphate; enzyme: Glycerol-3-phosphate dehydrogenase [NAD(+)], cytoplasmic (GPD1)
2. Gondoyl-CoA + Glycerol 3-phosphate => Coenzyme A + LPA(20:1(11Z)/0:0); enzyme: Glycerol-3-phosphate acyltransferase 1, mitochondrial (GPAM)
3. LPA(20:1(11Z)/0:0) + Arachidonyl-CoA => Coenzyme A + PA(20:1(11Z)/20:4(5Z,8Z,11Z,14Z)); enzyme: 1-acyl-sn-glycerol-3-phosphate acyltransferase alpha (AGPAT1)
4. Water + PA(20:1(11Z)/20:4(5Z,8Z,11Z,14Z)) => DG(20:1(11Z)/20:4(5Z,8Z,11Z,14Z)/0:0) + Phosphate; enzyme: Phosphatidate phosphatase LPIN1 (LPIN1)
5. DG(20:1(11Z)/20:4(5Z,8Z,11Z,14Z)/0:0) + Dihomo-gamma-Linolenoyl-CoA => Coenzyme A + TG(20:1(11Z)/20:4(5Z,8Z,11Z,14Z)/20:3(8Z,11Z,14Z)); enzyme: Diacylglycerol O-acyltransferase 1 (DGAT1)

Linked pathways:
Glycolysis via Dihydroxyacetone phosphate

Proteins:
Glycerol-3-phosphate acyltransferase 1, mitochondrial (GPAM, Q9HCL2); Glycerol-3-phosphate dehydrogenase [NAD(+)], cytoplasmic (GPD1, P21695); 1-acyl-sn-glycerol-3-phosphate acyltransferase alpha (AGPAT1, Q99943); Diacylglycerol O-acyltransferase 1 (DGAT1, O75907); Phosphatidate phosphatase LPIN1 (LPIN1, Q14693)

Metabolites:
Arachidonyl-CoA; Coenzyme A; DG(20:1(11Z)/20:4(5Z,8Z,11Z,14Z)/0:0); Dihomo-gamma-Linolenoyl-CoA; Dihydroxyacetone phosphate; Glycerol 3-phosphate; Gondoyl-CoA; Hydrogen Ion; LPA(20:1(11Z)/0:0); NAD; NADH; PA(20:1(11Z)/20:4(5Z,8Z,11Z,14Z)); Phosphate; TG(20:1(11Z)/20:4(5Z,8Z,11Z,14Z)/20:3(8Z,11Z,14Z)); Water

References:
PMID 18238778, PMID 21873652, PMID 16214399, PMID 8944226, PMID 24549054, PMID 7772607, PMID 14702039, PMID 17974005